dTDP-alpha-D-mycaminose biosynthesis in Pyramidobacter piscolens W5455
Subsystem of Generated by homology with MetaCyc database (JunGeng/Microbiota-D3), a genome-scale metabolic model of Pyramidobacter piscolens W5455. It holds 3 reactions and 4 genes.

1. glucose-1-phosphate thymidylyltransferase;dTDP-glucose pyrophosphorylase (DTDPGLUCOSEPP-RXN), EC 2.7.7.24
   alpha-D-glucopyranose 1-phosphate + H+ + dTTP -> dTDP-alpha-D-glucose + diphosphate  (system)
   Genes: WP_009163800.1 or WP_009164509.1

2. dTDP-glucose 4,6-dehydratase;dTDP-D-glucose 4,6-dehydratase;dTDP-glucose-4,6-dehydratase (DTDPGLUCDEHYDRAT-RXN), EC 4.2.1.46
   dTDP-alpha-D-glucose -> dTDP-4-dehydro-6-deoxy-alpha-D-glucopyranose + H2O  (system)
   Genes: WP_009164508.1

3. dTDP-3-amino-3,6-dideoxy-alpha-D-glucopyranose transaminase (RXN-12810), EC 2.6.1.89
   2-oxoglutarate + dTDP-3-amino-3,6-dideoxy-alpha-D-glucopyranose <-> dTDP-3-dehydro-6-deoxy-alpha-D-glucopyranose + L-glutamate  (system)
   Genes: WP_009164106.1

Genes: WP_009163800.1, WP_009164509.1, WP_009164508.1, WP_009164106.1